Pentose and glucuronate interconversions in an organism or community that the file does not name
Subsystem of rm_A_aegypti (natJimenez/eukaryo_methods), a genome-scale metabolic model of an organism or community that the file does not name. It holds 9 reactions and 35 genes.
The model file names no subsystems; reactions are grouped by the subsystem or pathway that their identifiers have in BiGG, VMH, KEGG or MetaCyc, so a group may be only a fragment of its pathway.

1. D-glucuronate reductase (MNXR115924), EC 1.1.1.19
   aldehydo-D-glucuronate + NADPH + H+ -> L-gulonate + NADP+  (system)
   Genes: XP_001656491.2
   Rhea 14911; KEGG R01481

2. NAD-dependent xylitol dehydrogenase;NAD-xylitol dehydrogenase;NAD+-dependent xylitol dehydrogenase (MNXR146765), EC 1.1.1.9
   NAD+ + xylitol <-> D-xylulose + NADH + H+  (system)
   Genes: XP_001655105.1
   Rhea 20436; KEGG R01896

3. xyulokinase;xylulokinase;xylulose kinase;D-xyulokinase;D-xylulokinase;D-xylulose kinase (MNXR146759), EC 2.7.1.17
   ATP + D-xylulose -> ADP + H+ + D-xylulose 5-phosphate  (system)
   Genes: XP_001654349.2
   Rhea 10965; KEGG R01639

4. L-xylulose reductase (MNXR151768), EC 1.1.1.10
   NADP+ + xylitol <-> L-xylulose + NADPH + H+  (system)
   Genes: XP_021701536.1
   Rhea 17028; KEGG R01904

5. D-ribulokinase (MNXR146238), EC 2.7.1.47
   ATP + D-ribulose <-> ADP + H+ + D-ribulose 5-phosphate  (system)
   Genes: XP_001658110.2
   Rhea 17604; KEGG R01526

6. UDP-glucose pyrophosphorylase;UTPmdashglucose-1-phosphate uridylyltransferase;UTP-glucose-1-phosphate uridylyltransferase;UTP:glucose-1-phosphate uridylyltransferase;UDP-D-glucose pyrophosphorylase;UTP--glucose-1-phosphate uridylyltransferase;UDP-galactose/glucose pyrophosphorylase (MNXR152166), EC 2.7.7.64, 2.7.7.9
   alpha-D-glucopyranose 1-phosphate + H+ + UTP <-> UDP-alpha-D-glucose + diphosphate  (system)
   Genes: XP_001651137.1 or XP_021709649.1 or XP_021709650.1
   Evidence: PMID 16829585
   Rhea 19892; KEGG R00289

7. UDP-glucose dehydrogenase;UDP-glucose 6-dehydrogenase (MNXR152122), EC 1.1.1.22
   UDP-alpha-D-glucose + 2 NAD+ + H2O -> 2 NADH + 3 H+ + UDP-alpha-D-glucuronate  (system)
   Genes: XP_001661518.1
   Rhea 23597; KEGG R00286

8. UDP-glucuronosyltransferase 2B7 (MNXR124087), EC 2.4.1.17
   Non-Glucur-Glucuronoside-Acceptors + UDP-alpha-D-glucuronate -> Glucuronosylated-Glucuronoside-Acceptors + H+ + UDP  (system)
   Genes: XP_001650422.2 or XP_001651580.2 or XP_001653288.2 or XP_001654514.2 or XP_001659454.2 or XP_001659455.2 or XP_001660379.1 or XP_001663064.2 or XP_001663065.1 or XP_001663067.1 or XP_021695218.1 or XP_021696236.1 or XP_021696237.1 or XP_021696238.1 or XP_021699605.1 or XP_021699607.1 or XP_021702424.1 or XP_021702425.1 or XP_021702426.1 or XP_021702427.1 or XP_021702428.1 or XP_021702436.1
   KEGG R01383

9. beta-D-glucuronidase;beta-glucuronidase (MNXR147336), EC 3.2.1.31
   Beta-D-Glucuronides + H2O -> Alcohols + D-Glucopyranuronate  (system)
   Genes: XP_021710750.1 or XP_021710751.1 or XP_021710752.1 or XP_021710753.1
   Rhea 17634; KEGG R01478

Genes: XP_001650422.2, XP_001651580.2, XP_001653288.2, XP_001654514.2, XP_001659454.2, XP_001659455.2, XP_001660379.1, XP_001663064.2, XP_001663065.1, XP_001663067.1, XP_021695218.1, XP_021696236.1, XP_021696237.1, XP_021696238.1, XP_021699605.1, XP_021699607.1, XP_021702424.1, XP_021702425.1, XP_021702426.1, XP_021702427.1, XP_021702428.1, XP_021702436.1, XP_001656491.2, XP_001655105.1, XP_001654349.2, XP_001661518.1, XP_021701536.1, XP_001658110.2, XP_001651137.1, XP_021709649.1, XP_021709650.1, XP_021710750.1, XP_021710751.1, XP_021710752.1, XP_021710753.1